Cardiolipin Biosynthesis CL(18:4(6Z,9Z,12Z,15Z)/22:5(4Z,7Z,10Z,13Z,16Z)/22:6(4Z,7Z,10Z,13Z,16Z,19Z)/18:4(6Z,9Z,12Z,15Z)) (SMP0339955)

Organism: Mus musculus
Category: Metabolite Pathway / Metabolic

Summary:
Cardiolipin (CL) is an important component of the inner mitochondrial membrane where it constitutes about 20% of the total lipid composition. It is essential for the optimal function of numerous enzymes that are involved in mitochondrial energy metabolism (Wikipedia). Cardiolipin biosynthesis occurs mainly in the mitochondria, but there also exists an alternative synthesis route for CDP-diacylglycerol that takes place in the endoplasmic reticulum. This second route may supplement this pathway. All membrane-localized enzymes are coloured dark green in the image. First, dihydroxyacetone phosphate (or glycerone phosphate) from glycolysis is used by the cytosolic enzyme glycerol-3-phosphate dehydrogenase [NAD(+)] to synthesize sn-glycerol 3-phosphate. Second, the mitochondrial outer membrane enzyme glycerol-3-phosphate acyltransferase esterifies an acyl-group to the sn-1 position of sn-glycerol 3-phosphate to form 1-acyl-sn-glycerol 3-phosphate (lysophosphatidic acid or LPA). Third, the enzyme 1-acyl-sn-glycerol-3-phosphate acyltransferase converts LPA into phosphatidic acid (PA or 1,2-diacyl-sn-glycerol 3-phosphate) by esterifying an acyl-group to the sn-2 position of the glycerol backbone. PA is then transferred to the inner mitochondrial membrane to continue cardiolipin synthesis. Fourth, magnesium-dependent phosphatidate cytidylyltransferase catalyzes the conversion of PA into CDP-diacylglycerol. Fifth, CDP-diacylglycerol--glycerol-3-phosphate 3-phosphatidyltransferase synthesizes phosphatidylglycerophosphate (PGP). Sixth, phosphatidylglycerophosphatase and protein-tyrosine phosphatase dephosphorylates PGP to form phosphatidylglycerol (PG). Last, cardiolipin synthase catalyzes the synthesis of cardiolipin by transferring a phosphatidyl group from a second CDP-diacylglycerol to PG. It requires a divalent metal cation cofactor.

References:
PMID 3027100, PMID 3755721, PMID 3015943, PMID 1721057, PMID 16682971, PMID 16141072